Glutamate metabolism in Escherichia coli STEC S1191
Subsystem of AGORA2 Escherichia coli STEC S1191, a genome-scale metabolic model of Escherichia coli STEC S1191, version 2.01. It holds 10 reactions and 15 genes.

reaction | equation | compartment | EC | gene rule | PMID
glutamate racemase | D-Glutamate <-> L-glutamate | cytosol | 5.1.1.3 | 754090.3.4747.peg | -
4-aminobutyrate transaminase | 4-Aminobutanoate + 2-Oxoglutarate <-> L-glutamate + Succinic semialdehyde | cytosol | 2.6.1.19 | BC61_RS07385 or BC61_RS14075 | -
L-Alanine Transaminase | 2-Oxoglutarate + L-alanine <-> L-glutamate + Pyruvate | cytosol | 2.6.1.2 | 754090.3.3069.peg | -
Glutamine Synthetase | ATP + L-glutamate + Ammonium -> ADP + L-glutamine + H+ + phosphate | cytosol | 6.3.1.2 | 754090.3.4642_18.peg | -
glutaminase | L-glutamine + H2O -> L-glutamate + Ammonium | cytosol | 1.4.1.13, 1.4.7.1, 3.5.1.2, 3.5.1.38, 4.3.3.6, 6.3.4.2, 6.3.5.2, 6.3.5.4, 6.3.5.5 | 754090.3.2271.peg or 754090.3.837.peg | -
Glutamate Decarboxylase | L-glutamate + H+ -> 4-Aminobutanoate + CO2 | cytosol | 4.1.1.15 | BC61_RS18500 or BC61_RS13270 | -
L-Glutamate:NADP+ oxidoreductase (transaminating) | 2 L-glutamate + NADP+ <-> 2-Oxoglutarate + L-glutamine + H+ + NADPH | cytosol | 1.4.1.13 | BC61_RS04485 and (BC61_RS07550 or BC61_RS04480) | -
glutamate synthase (NADH2) | 2-Oxoglutarate + L-glutamine + H+ + NADH -> 2 L-glutamate + NAD+ | cytosol | 1.4.1.13 | 754090.3.4133_1.peg or 754090.3.4134_2.peg | -
1-pyrroline-5-carboxylate dehydrogenase | 1-Pyrroline-5-carboxylate + 2 H2O + NAD+ -> L-glutamate + H+ + NADH | cytosol | 1.5.1.12 | BC61_RS16445 | -
1-pyrroline-5-carboxylate dehydrogenase | L-Glutamate 5-semialdehyde + H2O + NAD+ -> L-glutamate + 2 H+ + NADH | cytosol | 1.5.1.12 | BC61_RS16445 | -

Genes: BC61_RS07385, BC61_RS14075, 754090.3.3069.peg, 754090.3.4642_18.peg, BC61_RS18500, BC61_RS13270, 754090.3.2271.peg, 754090.3.837.peg, BC61_RS04485, BC61_RS07550, BC61_RS04480, 754090.3.4747.peg, 754090.3.4133_1.peg, 754090.3.4134_2.peg, BC61_RS16445